# Nitrogen metabolism - Lysinibacillus sp. YS11
KEGG pathway lys00910
Organism: Lysinibacillus sp. YS11 (Prokaryotes > Bacteria > Bacilli > Lysinibacillus)
The steps and any description are KEGG's general ones. This genome's genes are matched to them by orthology.
Class: Metabolism > Energy metabolism

[Reactions]
  Carbamoyl phosphate => Carbamate. ATP + Carbamate <=> ADP + Carbamoyl phosphate (R01395, EC 2.7.2.2). Catalysed by carbamate kinase: arcC (LBYS11_07330).
  Ammonia => L-Glutamine. ATP + L-Glutamate + Ammonia <=> ADP + Orthophosphate + L-Glutamine (R00253, EC 6.3.1.2). Catalysed by glutamine synthetase: glnA (LBYS11_05630), glnA (LBYS11_06065).
  L-Glutamate <=> Ammonia. L-Glutamate + NAD+ + H2O <=> 2-Oxoglutarate + Ammonia + NADH + H+ (R00243, EC 1.4.1.2). Catalysed by glutamate dehydrogenase: LBYS11_17920.
  L-Glutamate <=> Ammonia. L-Glutamate + NADP+ + H2O <=> 2-Oxoglutarate + Ammonia + NADPH + H+ (R00248, EC 1.4.1.4). Catalysed by glutamate dehydrogenase (NADP+): LBYS11_07645.
  CO2 => HCO3-. HCO3- + H+ <=> CO2 + H2O (R10092, EC 4.2.1.1). Catalysed by carbonic anhydrase: LBYS11_19730.
  2-Nitropropane => Nitrite. Ethylnitronate + Oxygen + Reduced FMN <=> Acetaldehyde + Nitrite + FMN + H2O (R00025, EC 1.13.12.16). Catalysed by nitronate monooxygenase: LBYS11_14285.
  Formamide => Ammonia + Formate. Formamide + H2O <=> Formate + Ammonia (R00524, EC 3.5.1.49). Catalysed by formamidase: LBYS11_01115.
